Vitamin B6 metabolism in Lactobacillus paragasseri JV-V03
Subsystem of 525326.3 (emmamglass/ProbioticsAndWomensHealth), a genome-scale metabolic model of Lactobacillus paragasseri JV-V03. It holds 5 reactions and 3 genes.
The model file names no subsystems; reactions are grouped by the subsystem or pathway that their identifiers have in BiGG, VMH, KEGG or MetaCyc, so a group may be only a fragment of its pathway.
The model names genes by KEGG entries, such as lpw:LpgJCM5343_06920. These are probably homologs, not this organism's own genes.

reaction | equation | compartment | EC | gene rule | PMID
rxn38692_c: 2.7.1.35 (Plastidal) | Pyridoxol + ATP <-> Pyridoxine phosphate + ADP + H+ | cytosol | 2.7.1.-, 2.7.1.35 | lpw:LpgJCM5343_06920 | -
rxn38694_c: 2.7.1.35 (Plastidal) | PM + ATP <-> Pyridoxamine phosphate + ADP + H+ | cytosol | 2.7.1.35 | lpw:LpgJCM5343_06920 | -
rxn38275_c: PYRIDOXINE-4-DEHYDROGENASE-RXN | NADP + Pyridoxol <-> NADPH + H+ + Pyridoxal | cytosol | 1.1.1.65 | riv:Riv7116_4829 | -
rxn38691_c: Rxnbwi-11.D | Pyridoxal + ATP <-> Pyridoxal phosphate + ADP + H+ | cytosol | 2.7.1.35 | lpw:LpgJCM5343_06920 | -
rxn03446_c: O-Phospho-4-hydroxy-L-threonine phospho-lyase (adding water) | 4-(Phosphonooxy)-threonine + H2O -> 4-Hydroxy-L-threonine + Phosphate | cytosol | 4.2.3.1 | lpw:LpgJCM5343_08720 | -

Genes: lpw:LpgJCM5343_06920, riv:Riv7116_4829, lpw:LpgJCM5343_08720